One subsystem of 2702.148 (emmamglass/bacterialvaginosis_interactions), a genome-scale metabolic model of Gardnerella vaginalis: 4 reactions and 4 genes.
The model file names no subsystems; reactions are grouped by the subsystem or pathway that their identifiers have in BiGG, VMH, KEGG or MetaCyc, so a group may be only a fragment of its pathway.
The model names genes by KEGG entries, such as fsl:EJO69_03760. These are probably homologs, not this organism's own genes.

reaction | equation | compartment | EC | gene rule | PMID
D-Mannose 6-phosphate 1,6-phosphomutase | D-Mannose1-phosphate <-> D-mannose-6-phosphate | cytosol | 5.4.2.8 | fsl:EJO69_03760 | -
Protein-N(pai)-phosphohistidine:sugar N(pai)-phosphotransferase | D-Mannitol + Protein N-pros-phosphohistidine <-> 1-O-phosphonato-D-mannitol + Protein histidine | cytosol | 2.7.1.69 | dat:HRM2_08670 | -
D-Fructose 1-phosphate D-glyceraldehyde-3-phosphate-lyase | D-fructose-1-phosphate <-> D-Glyceraldehyde + Glycerone-phosphate | cytosol | 4.1.2.13 | gva:HMPREF0424_0114 | -
ATP:D-fructose 6-phosphotransferase | ATP + D-Fructose <-> ADP + H+ + 6-O-phosphonato-beta-D-fructofuranose | cytosol | 2.7.1.1, 2.7.1.4 | gva:HMPREF0424_0462 | -

Subsystem: Fructose and mannose metabolism